Pyruvate metabolism in Meiothermus ruber (strain ATCC 35948 / DSM 1279 / VKM B-1258 / 21)
Subsystem of Path2Models BMID000000142158, a genome-scale metabolic model of Meiothermus ruber (strain ATCC 35948 / DSM 1279 / VKM B-1258 / 21). It holds 24 reactions and 22 genes.
The model assigns no subsystems; reactions are grouped by the KEGG pathway of their KEGG reaction, so a group may be only a fragment of its pathway. Arrows are two-way because the pipeline did not curate directions.

1. acetyl-CoA:phosphate acetyltransferase, EC 2.3.1.8
   CoA + acetyl phosphate(2-) ⇌ acetyl-CoA(4-) + phosphate  (intracellular)

2. Acetyl-CoA hydrolase, EC 3.1.2.1
   H2O + acetyl-CoA(4-) ⇌ H(+) + CoA + acetate  (intracellular)
   Genes: MetaCyc_GI6U_1653_MONOMER

3. ATP:acetate phosphotransferase, EC 2.7.2.1, 2.7.2.15
   acetyl phosphate(2-) + ADP ⇌ acetate + ATP  (intracellular)
   Genes: MetaCyc_GI6U_1161_MONOMER

4. Acetaldehyde:NAD+ oxidoreductase, EC 1.17.1.4, 1.2.1.18, 1.2.1.19, 1.2.1.21, 1.2.1.22, 1.2.1.24, 1.2.1.28, 1.2.1.3, 1.2.1.31, 1.2.1.32, 1.2.1.36, 1.2.1.39, 1.2.1.41, 1.2.1.46, 1.2.1.47, 1.2.1.48, 1.2.1.5, 1.2.1.69, 1.2.1.8, 1.5.1.12
   H2O + acetaldehyde + NAD(+) ⇌ 2 H(+) + NADH(2-) + acetate  (intracellular)
   Genes: MetaCyc_GI6U_787_MONOMER or MetaCyc_GI6U_1135_MONOMER or MetaCyc_GI6U_1405_MONOMER

5. acetaldehyde:NAD+ oxidoreductase (CoA-acetylating), EC 1.2.1.10
   H(+) + NADH(2-) + acetyl-CoA(4-) ⇌ CoA + acetaldehyde + NAD(+)  (intracellular)
   Genes: MetaCyc_GI6U_787_MONOMER or MetaCyc_GI6U_1135_MONOMER or MetaCyc_GI6U_1405_MONOMER

6. (S)-lactaldehyde:NAD+ oxidoreductase, EC 1.2.1.-, 1.2.1.21, 1.2.1.22
   H2O + (S)-lactaldehyde + NAD(+) ⇌ 2 H(+) + NADH(2-) + (S)-lactate  (intracellular)

7. (S)-Lactate:NAD+ oxidoreductase, EC 1.1.1.27
   H(+) + NADH(2-) + pyruvate ⇌ (S)-lactate + NAD(+)  (intracellular)
   Genes: MetaCyc_GI6U_2505_MONOMER

8. (S)-malate:NAD+ oxidoreductase (decarboxylating), EC 1.1.1.38, 1.1.1.39, 1.1.1.40, 4.1.1.3
   NAD(+) + (S)-malate ⇌ NADH(2-) + CO(2) + pyruvate  (intracellular)
   Genes: MetaCyc_GI6U_2505_MONOMER

9. ATP:oxaloacetate carboxy-lyase (transphosphorylating;phosphoenolpyruvate-forming), EC 4.1.1.49
   CO(2) + ADP + phosphoenolpyruvate ⇌ ATP + oxaloacetate  (intracellular)

10. (S)-malate:NADP+ oxidoreductase, EC 1.1.1.299, 1.1.1.82
   H(+) + oxaloacetate + NADPH ⇌ NADP(+) + (S)-malate  (intracellular)
   Genes: MetaCyc_GI6U_2505_MONOMER or MetaCyc_GI6U_1000_MONOMER

11. acetyl-CoA:glyoxylate C-acetyltransferase (thioester-hydrolysing, carboxymethyl-forming), EC 2.3.3.9, 4.1.3.2
   H2O + acetyl-CoA(4-) + glyoxylate ⇌ H(+) + CoA + (S)-malate  (intracellular)
   Genes: MetaCyc_GI6U_2571_MONOMER

12. (S)-Malate:NADP+ oxidoreductase(oxaloacetate-decarboxylating), EC 1.1.1.38, 1.1.1.39, 1.1.1.40, 4.1.1.3
   CO(2) + pyruvate + NADPH ⇌ NADP(+) + (S)-malate  (intracellular)
   Genes: MetaCyc_GI6U_2505_MONOMER or MetaCyc_GI6U_1001_MONOMER

13. (S)-malate hydro-lyase (fumarate-forming), EC 4.2.1.2
   H2O + fumarate(2-) ⇌ (S)-malate  (intracellular)
   Genes: MetaCyc_GI6U_1667_MONOMER

14. (S)-malate:NAD+ oxidoreductase, EC 1.1.1.299, 1.1.1.37, 1.1.1.38
   H(+) + NADH(2-) + oxaloacetate ⇌ NAD(+) + (S)-malate  (intracellular)
   Genes: MetaCyc_GI6U_2608_MONOMER

15. (R)-Lactate:NAD+ oxidoreductase, EC 1.1.1.28
   H(+) + NADH(2-) + pyruvate ⇌ (R)-lactate + NAD(+)  (intracellular)
   Genes: MetaCyc_GI6U_2506_MONOMER

16. Pyruvate:carbon-dioxide ligase (ADP-forming), EC 6.4.1.1
   pyruvate + ATP + bicarbonate ⇌ H(+) + oxaloacetate + ADP + phosphate  (intracellular)
   Genes: MetaCyc_GI6U_1582_MONOMER

17. GTP:oxaloacetate carboxy-lyase (adding GTP;phosphoenolpyruvate-forming), EC 4.1.1.32
   H(+) + oxaloacetate + GTP ⇌ CO(2) + GDP(2-) + phosphoenolpyruvate  (intracellular)
   Genes: MetaCyc_GI6U_2847_MONOMER

18. pyruvate:ferredoxin 2-oxidoreductase (CoA-acetylating), EC 1.2.7.-, 1.2.7.1
   H(+) + CO(2) + reduced ferredoxin + acetyl-CoA(4-) ⇌ CoA + oxidized ferredoxin + pyruvate  (intracellular)

19. pyruvate:thiamin diphosphate acetaldehydetransferase (decarboxylating), EC 1.2.4.1, 2.2.1.6, 4.1.1.1
   H(+) + H(+) + pyruvate + Thiamine diphosphate ⇌ CO(2) + 2-Hydroxyethyl-ThPP  (intracellular)
   Genes: MetaCyc_GI6U_485_MONOMER or MetaCyc_GI6U_1552_MONOMER or MetaCyc_GI6U_2365_MONOMER

20. Acetyl-CoA:formate C-acetyltransferase, EC 1.97.1.4, 2.3.1.54
   CoA + pyruvate ⇌ acetyl-CoA(4-) + formate  (intracellular)

21. acetyl-CoA:3-methyl-2-oxobutanoate C-acetyltransferase (thioester-hydrolysing, carboxymethyl-forming), EC 2.3.3.13, 4.1.3.12
   H2O + acetyl-CoA(4-) + 3-methyl-2-oxobutanoate ⇌ H(+) + CoA + (2S)-2-isopropylmalate(2-)  (intracellular)
   Genes: MetaCyc_GI6U_1948_MONOMER or MetaCyc_GI6U_1949_MONOMER

22. acetyl-CoA:2-oxoglutarate C-acetyltransferase (thioester-hydrolysing, carboxymethyl forming), EC 2.3.3.14, 4.1.3.21
   H2O + 2-oxoglutarate + acetyl-CoA(4-) ⇌ H(+) + (2R)-homocitrate + CoA  (intracellular)
   Genes: MetaCyc_GI6U_1948_MONOMER

23. ATP:pyruvate 2-O-phosphotransferase, EC 2.7.1.40
   pyruvate + ATP ⇌ H(+) + ADP + phosphoenolpyruvate  (intracellular)
   Genes: MetaCyc_GI6U_1938_MONOMER or MetaCyc_GI6U_4_MONOMER

24. ATP:pyruvate,water phosphotransferase, EC 2.7.9.2
   H2O + pyruvate + ATP ⇌ 2 H(+) + AMP + phosphoenolpyruvate + phosphate  (intracellular)
   Genes: MetaCyc_GI6U_2623_MONOMER